One subsystem of SRR9220393.asm1 (Gibbons-Lab/2021_microbiome_course_data), a genome-scale metabolic model of an organism or community that the file does not name: 15 reactions and 14 genes.
The model file names no subsystems; reactions are grouped by the subsystem or pathway that their identifiers have in BiGG, VMH, KEGG or MetaCyc, so a group may be only a fragment of its pathway.

reaction | equation | compartment | EC | gene rule | PMID
Phosphoribosylpyrophosphate synthetase | ATP + Alpha-D-Ribose 5-phosphate ⇌ AMP + H+ + 5-Phospho-alpha-D-ribose 1-diphosphate | cytosol | 2.7.6.1 | k141_90_10 | -
ATP phosphoribosyltransferase | ATP + 5-Phospho-alpha-D-ribose 1-diphosphate → Diphosphate + 1-(5-Phosphoribosyl)-ATP | cytosol | 2.4.2.17 | k141_174_72 | -
Phosphoribosyl-ATP pyrophosphatase | H2O + 1-(5-Phosphoribosyl)-ATP → H+ + Diphosphate + 1-(5-Phosphoribosyl)-AMP | cytosol | 3.6.1.31 | k141_174_65 or k141_174_71 or k141_218_95 | -
Phosphoribosyl-AMP cyclohydrolase | H2O + 1-(5-Phosphoribosyl)-AMP → 1-(5-Phosphoribosyl)-5-[(5-phosphoribosylamino)methylideneamino]imidazole-4-carboxamide | cytosol | 3.5.4.19 | k141_174_65 or k141_174_71 | -
1-(5-phosphoribosyl)-5-[(5-phosphoribosylamino)methylideneamino)imidazole-4-carboxamide isomerase | 1-(5-Phosphoribosyl)-5-[(5-phosphoribosylamino)methylideneamino]imidazole-4-carboxamide ⇌ 5-[(5-phospho-1-deoxyribulos-1-ylamino)methylideneamino]-1-(5-phosphoribosyl)imidazole-4-carboxamide | cytosol | 5.3.1.16 | k141_174_67 | -
Imidazole-glycerol-3-phosphate synthase | L-Glutamine + 5-[(5-phospho-1-deoxyribulos-1-ylamino)methylideneamino]-1-(5-phosphoribosyl)imidazole-4-carboxamide → 5-Amino-1-(5-Phospho-D-ribosyl)imidazole-4-carboxamide + D-erythro-1-(Imidazol-4-yl)glycerol 3-phosphate + L-Glutamate + H+ | cytosol | 2.4.2.-, 4.1.3.- | k141_174_66 or k141_174_68 or (k141_174_66 and k141_174_68) | -
Imidazoleglycerol-phosphate dehydratase | D-erythro-1-(Imidazol-4-yl)glycerol 3-phosphate → H2O + 3-(Imidazol-4-yl)-2-oxopropyl phosphate | cytosol | 4.2.1.19 | k141_174_69 | -
Histidinol-phosphate transaminase | L-Glutamate + 3-(Imidazol-4-yl)-2-oxopropyl phosphate → 2-Oxoglutarate + L-Histidinol phosphate | cytosol | 2.6.1.9 | k141_122_4 or k141_174_70 or k141_176_27 or k141_218_60 | -
Histidinol-phosphatase | H2O + L-Histidinol phosphate → L-Histidinol + Phosphate | cytosol | 3.1.3.15 | k141_174_69 or k141_227_12 | -
Histidinol dehydrogenase, cytosol | H2O + L-Histidinol + 2 Nicotinamide adenine dinucleotide → 3 H+ + L-Histidine + 2 Nicotinamide adenine dinucleotide - reduced | cytosol | 1.1.1.23 | k141_174_71 | -
Histidase r | L-Histidine → Ammonium + Urocanate | cytosol | 4.3.1.3 | - | -
Urocanase | H2O + Urocanate → 4-Imidazolone-5-propanoate | cytosol | 4.2.1.49 | - | -
Histidinol dehydrogenase | H2O + L-Histidinol + 2 Nicotinamide adenine dinucleotide → 3 H+ + L-Histidine + 2 Nicotinamide adenine dinucleotide - reduced | cytosol | 1.1.1.23 | k141_174_71 | -
Histidinol dehydrogenase step (Histidinal forming) | L-Histidinol + Nicotinamide adenine dinucleotide ⇌ H+ + L-histidinal + Nicotinamide adenine dinucleotide - reduced | cytosol | - | k141_174_71 | -
Histidinol dehydrogenase (histidine forming) | H2O + L-histidinal + Nicotinamide adenine dinucleotide → 2 H+ + L-Histidine + Nicotinamide adenine dinucleotide - reduced | cytosol | - | k141_174_71 | -

Subsystem: Histidine metabolism